Vancomycin resistance - Alteromonas sp. BL110
KEGG pathway alta01502
Organism: Alteromonas sp. BL110 (Prokaryotes > Bacteria > other Gammaproteobacteria > Alteromonas)
Projected from a reference pathway through KEGG orthologs, so not all of it need apply to this organism.
Only part of this genome's gene assignments is listed here.
Class: Human Diseases > Drug resistance: antimicrobial

Vancomycin (VCM) is a glycopeptide antibiotic agent that inhibits the synthesis of peptidolgycan in the production of bacterial cell walls. It is active in most Gram-positive bacteria and acts by binding to the D-Ala-D-Ala C-terminus of pentapeptide, thus blocking the addition of subunits to the peptidoglycan backbone. The resistance to VCM was first described among enterococci in the late 1980s in Europe. Subsequently, vancomycin-resistant enteococci (VRE) have been observed in many countries. The genes encoding resistance are carried on plasmids that can tranfer themselves from cell to cell and on tranponsons that can jump from plamids to the chromosome. Up to now, at least six resistance operon types are characterized, namely VanA, VanB, VanC, VanD, VanE and VanG. The VanA and VanB operons are detected on plasmids or in the chromosome, whereas the rest are found in the chromosome. In addition, Streptomyces, which is non-pathogenic, non-glycopeptide-producing actinomycete, also shows high-level resistance to VCM. In Streptomyces, novel genes (vanK and vanJ) are characterized with no counterparts found in the resistance clusters of pathogenic bacteria. The expression of vancomycin resistance pathway is induced by the VanS-VanR two component system, and D-Ala-D-Lac or D-Ala-D-Ser dipsipeptides are formed in place of D-Ala-D-Ala dipeptide. Thus, VCM cannot bind to pentadepsipeptide[D-Lac] or pentadepsipeptide[D-Ser]. The D-Ala-D-Lac variation shows high levels of resistance to VCM, especially in VanA type, wheras the D-Ala-D-Ser variation shows low levels of resistance. The modified pepidoglycan can interact with cross-linking enzymes (PBPs), thus cell wall is successfully formed.

[Genes]
- alr (D1814_05100): alanine racemase [K01775; EC 5.1.1.1]
- D1814_12710: D-alanine--D-alanine ligase [K01921; EC 6.3.2.4]
- murF (D1814_12680): UDP-N-acetylmuramoyl-tripeptide--D-alanyl-D-alanine ligase [K01929; EC 6.3.2.10]
- murG (D1814_12700): UDP-N-acetylglucosamine--N-acetylmuramyl-(pentapeptide) pyrophosphoryl-undecaprenol N-acetylglucosamine transferase [K02563; EC 2.4.1.227]
